Cardiolipin Biosynthesis CL(14:0/20:1(11Z)/20:4(5Z,8Z,11Z,14Z)/20:4(8Z,11Z,14Z,17Z)) (SMP0096949, PW097972)

Organism: Drosophila melanogaster
Category: Metabolic

Summary
Cardiolipin (CL) is an important component of the inner mitochondrial membrane where it constitutes about 20% of the total lipid composition. It is essential for the optimal function of numerous enzymes that are involved in mitochondrial energy metabolism (Wikipedia). Cardiolipin biosynthesis occurs mainly in the mitochondria, but there also exists an alternative synthesis route for CDP-diacylglycerol that takes place in the endoplasmic reticulum. This second route may supplement this pathway. All membrane-localized enzymes are coloured dark green in the image. First, dihydroxyacetone phosphate (or glycerone phosphate) from glycolysis is used by the cytosolic enzyme glycerol-3-phosphate dehydrogenase [NAD(+)] to synthesize sn-glycerol 3-phosphate. Second, the mitochondrial outer membrane enzyme glycerol-3-phosphate acyltransferase esterifies an acyl-group to the sn-1 position of sn-glycerol 3-phosphate to form 1-acyl-sn-glycerol 3-phosphate (lysophosphatidic acid or LPA). Third, the enzyme 1-acyl-sn-glycerol-3-phosphate acyltransferase converts LPA into phosphatidic acid (PA or 1,2-diacyl-sn-glycerol 3-phosphate) by esterifying an acyl-group to the sn-2 position of the glycerol backbone. PA is then transferred to the inner mitochondrial membrane to continue cardiolipin synthesis. Fourth, magnesium-dependent phosphatidate cytidylyltransferase catalyzes the conversion of PA into CDP-diacylglycerol. Fifth, CDP-diacylglycerol--glycerol-3-phosphate 3-phosphatidyltransferase synthesizes phosphatidylglycerophosphate (PGP). Sixth, phosphatidylglycerophosphatase and protein-tyrosine phosphatase dephosphorylates PGP to form phosphatidylglycerol (PG). Last, cardiolipin synthase catalyzes the synthesis of cardiolipin by transferring a phosphatidyl group from a second CDP-diacylglycerol to PG. It requires a divalent metal cation cofactor.

Reactions and transport
1. NADH + Dihydroxyacetone phosphate + Hydrogen Ion => NAD + Glycerol 3-phosphate; catalyst: Glycerol-3-phosphate dehydrogenase [NAD(+)], cytoplasmic (Gpdh)
2. Tetradecanoyl-CoA + Glycerol 3-phosphate => Coenzyme A + LPA(14:0/0:0); catalyst: BcDNA.GH07066 (mino)
3. Gondoyl-CoA + LPA(14:0/0:0) => Coenzyme A + PA(14:0/20:1(11Z)); catalyst: 1-acyl-sn-glycerol-3-phosphate acyltransferase (Agpat1)
4. Transport: PA(14:0/20:1(11Z)) [Mitochondrial Outer Membrane] => PA(14:0/20:1(11Z)) [Mitochondrial Inner Membrane]
5. Cytidine triphosphate + PA(14:0/20:1(11Z)) => CDP-DG(14:0/20:1(11Z)) + Pyrophosphate; catalyst: Phosphatidate cytidylyltransferase (CdsA-RA); EC 2.7.7.41
6. CDP-DG(14:0/20:1(11Z)) + Glycerol 3-phosphate => Cytidine monophosphate + PGP(14:0/20:1(11Z)); catalyst: CDP-diacylglycerol--glycerol-3-phosphate 3-phosphatidyltransferase (PL D); EC 2.7.8.5
7. Water + PGP(14:0/20:1(11Z)) => Phosphate + PG(14:0/20:1(11Z)); catalyst: Phosphatidylglycerophosphatase and protein-tyrosine phosphatase 1 (PTPMT1)
8. PG(14:0/20:1(11Z)) + CDP-DG(20:4(5Z,8Z,11Z,14Z)/20:4(8Z,11Z,14Z,17Z)) => Cytidine monophosphate + CL(14:0/20:1(11Z)/20:4(5Z,8Z,11Z,14Z)/20:4(8Z,11Z,14Z,17Z)); catalyst: Probable cardiolipin synthase (CMP-forming) (CLS)

Linked pathways
Glycolysis via Dihydroxyacetone phosphate

Proteins
Phosphatidate cytidylyltransferase (CdsA-RA, B6IDT4); BcDNA.GH07066 (mino, Q9Y137); 1-acyl-sn-glycerol-3-phosphate acyltransferase (Agpat1, Q9VYJ4); Glycerol-3-phosphate dehydrogenase [NAD(+)], cytoplasmic (Gpdh, Q9VML0); CDP-diacylglycerol--glycerol-3-phosphate 3-phosphatidyltransferase (PL D, Q9VE36); Phosphatidylglycerophosphatase and protein-tyrosine phosphatase 1 (PTPMT1, Q9VCI6); Probable cardiolipin synthase (CMP-forming) (CLS, Q9VBN4)

Metabolites
CDP-DG(14:0/20:1(11Z)); CDP-DG(20:4(5Z,8Z,11Z,14Z)/20:4(8Z,11Z,14Z,17Z)); CL(14:0/20:1(11Z)/20:4(5Z,8Z,11Z,14Z)/20:4(8Z,11Z,14Z,17Z)); Coenzyme A; Cytidine monophosphate; Cytidine triphosphate; Dihydroxyacetone phosphate; Glycerol 3-phosphate; Gondoyl-CoA; Hydrogen Ion; LPA(14:0/0:0); NAD; NADH; PA(14:0/20:1(11Z)); PG(14:0/20:1(11Z)); PGP(14:0/20:1(11Z)); Phosphate; Pyrophosphate; Tetradecanoyl-CoA; Water

References
PMID 21676256, PMID 22409430